Pathway: Terpenoid backbone biosynthesis - Ehrlichia chaffeensis Wakulla
KEGG pathway echw00900
Organism: Ehrlichia chaffeensis Wakulla (Prokaryotes > Bacteria > Alphaproteobacteria > Ehrlichia)
Genes are placed on KEGG's reference pathway by orthology. The organism may not use every step.
Class: Metabolism > Metabolism of terpenoids and polyketides

Terpenoids, also known as isoprenoids, are a large class of natural products consisting of isoprene (C5) units. There are two biosynthetic pathways, the mevalonate pathway and the non-mevalonate pathway or the MEP/DOXP pathway, for the terpenoid building blocks: isopentenyl diphosphate (IPP) and dimethylallyl diphosphate (DMAPP). The action of prenyltransferases then generates higher-order building blocks: geranyl diphosphate (GPP), farsenyl diphosphate (FPP), and geranylgeranyl diphosphate (GGPP), which are the precursors of monoterpenoids (C10), sesquiterpenoids (C15), and diterpenoids (C20), respectively. Condensation of these building blocks gives rise to the precursors of sterols (C30) and carotenoids (C40). The MEP/DOXP pathway is absent in higher animals and fungi, but in green plants the MEP/DOXP and mevalonate pathways co-exist in separate cellular compartments. The MEP/DOXP pathway, operating in the plastids, is responsible for the formation of essential oil monoterpenes and linalyl acetate, some sesquiterpenes, diterpenes, and carotenoids and phytol. The mevalonate pathway, operating in the cytosol, gives rise to triterpenes, sterols, and most sesquiterpenes.

C5 isoprenoid biosynthesis, non-mevalonate pathway (module M00096, partly present)
1) D-Glyceraldehyde 3-phosphate + Pyruvate <=> 1-Deoxy-D-xylulose 5-phosphate. Reaction R05636. No gene is listed for this step.
2) 1-Deoxy-D-xylulose 5-phosphate => 2-C-Methyl-D-erythritol 4-phosphate. 2-C-Methyl-D-erythritol 4-phosphate + NADP+ <=> 1-Deoxy-D-xylulose 5-phosphate + NADPH + H+ (R05688, EC 1.1.1.267). Catalysed by 1-deoxy-D-xylulose-5-phosphate reductoisomerase: dxr (ECHWAK_0563).
3) 2-C-Methyl-D-erythritol 4-phosphate => 4-(Cytidine 5'-diphospho)-2-C-methyl-D-erythritol. 2-C-Methyl-D-erythritol 4-phosphate + CTP <=> 4-(Cytidine 5'-diphospho)-2-C-methyl-D-erythritol + Diphosphate (R05633, EC 2.7.7.60). Catalysed by 2-C-methyl-D-erythritol 4-phosphate cytidylyltransferase: ECHWAK_0932.
4) 4-(Cytidine 5'-diphospho)-2-C-methyl-D-erythritol => 2-Phospho-4-(cytidine 5'-diphospho)-2-C-methyl-D-erythritol. 4-(Cytidine 5'-diphospho)-2-C-methyl-D-erythritol + ATP <=> 2-Phospho-4-(cytidine 5'-diphospho)-2-C-methyl-D-erythritol + ADP (R05634, EC 2.7.1.148). Catalysed by 4-diphosphocytidyl-2-C-methyl-D-erythritol kinase: ispE (ECHWAK_0379).
5) 2-Phospho-4-(cytidine 5'-diphospho)-2-C-methyl-D-erythritol => 2-C-Methyl-D-erythritol 2,4-cyclodiphosphate. 2-Phospho-4-(cytidine 5'-diphospho)-2-C-methyl-D-erythritol <=> 2-C-Methyl-D-erythritol 2,4-cyclodiphosphate + CMP (R05637, EC 4.6.1.12). Catalysed by 2-C-methyl-D-erythritol 2,4-cyclodiphosphate synthase: ispF (ECHWAK_0933).
6) 2-C-Methyl-D-erythritol 2,4-cyclodiphosphate => 1-Hydroxy-2-methyl-2-butenyl 4-diphosphate. 2-C-Methyl-D-erythritol 2,4-cyclodiphosphate + 2 Reduced ferredoxin <=> 1-Hydroxy-2-methyl-2-butenyl 4-diphosphate + H2O + 2 Oxidized ferredoxin (R08689, EC 1.17.7.1). Catalysed by (E)-4-hydroxy-3-methylbut-2-enyl-diphosphate synthase: ispG (ECHWAK_0561). Alternatively: 1-Hydroxy-2-methyl-2-butenyl 4-diphosphate + H2O + Oxidized flavodoxin <=> 2-C-Methyl-D-erythritol 2,4-cyclodiphosphate + Reduced flavodoxin (R10859, EC 1.17.7.3). Catalysed by (E)-4-hydroxy-3-methylbut-2-enyl-diphosphate synthase: ispG.
7) 1-Hydroxy-2-methyl-2-butenyl 4-diphosphate => Isopentenyl diphosphate. 1-Hydroxy-2-methyl-2-butenyl 4-diphosphate + 2 Reduced ferredoxin + 2 H+ <=> Isopentenyl diphosphate + 2 Oxidized ferredoxin + H2O (R05884, EC 1.17.7.4). Catalysed by 4-hydroxy-3-methylbut-2-en-1-yl diphosphate reductase: ispH (ECHWAK_0614).
8) Isopentenyl diphosphate <=> Dimethylallyl diphosphate. Reaction R01123. No gene is listed for this step.

C10-C20 isoprenoid biosynthesis, bacteria (module M00364, partly present)
1) Dimethylallyl diphosphate + Isopentenyl diphosphate => Geranyl diphosphate. Dimethylallyl diphosphate + Isopentenyl diphosphate <=> Diphosphate + Geranyl diphosphate (R01658, EC 2.5.1.1). Catalysed by farnesyl diphosphate synthase: ECHWAK_0661.
2) Geranyl diphosphate + Isopentenyl diphosphate => trans,trans-Farnesyl diphosphate. Geranyl diphosphate + Isopentenyl diphosphate <=> Diphosphate + trans,trans-Farnesyl diphosphate (R02003, EC 2.5.1.10). Catalysed by farnesyl diphosphate synthase: ECHWAK_0661.
3) trans,trans-Farnesyl diphosphate + Isopentenyl diphosphate => Geranylgeranyl diphosphate. Reaction R02061. No gene is listed for this step.

Further reactions
1-Hydroxy-2-methyl-2-butenyl 4-diphosphate => Dimethylallyl diphosphate. Dimethylallyl diphosphate + 2 Oxidized ferredoxin + H2O <=> 1-Hydroxy-2-methyl-2-butenyl 4-diphosphate + 2 Reduced ferredoxin + 2 H+ (R08210, EC 1.17.7.4). Catalysed by 4-hydroxy-3-methylbut-2-en-1-yl diphosphate reductase: ispH.
trans,trans-Farnesyl diphosphate => all-trans-Octaprenyl diphosphate. trans,trans-Farnesyl diphosphate + 5 Isopentenyl diphosphate <=> all-trans-Octaprenyl diphosphate + 5 Diphosphate (R09248, EC 2.5.1.90). Catalysed by octaprenyl-diphosphate synthase: ECHWAK_0990.
